Nicotinate and nicotinamide metabolism in Streptococcus pyogenes A20
Subsystem of 1235829.3 (emmamglass/PATHGENN), a genome-scale metabolic model of Streptococcus pyogenes A20. It holds 13 reactions and 16 genes.
The model file names no subsystems; reactions are grouped by the subsystem or pathway that their identifiers have in BiGG, VMH, KEGG or MetaCyc, so a group may be only a fragment of its pathway.
The model names genes by KEGG entries, such as spy:SPy_1126. These are probably homologs, not this organism's own genes.

1. Rxnbwi-19.X (rxn38696_c), EC 2.7.1.23
   ATP + NAD ⇌ NADP + ADP + H+  (cytosol)
   Genes: spy:SPy_1126

2. Nadase (rxn20263_c), EC 3.2.2.5, 3.2.2.6
   H2O + NAD → H+ + Nicotinamide + ADPribose  (cytosol)
   Genes: spya:A20_0190

3. N-Ribosylnicotinamide:orthophosphate ribosyltransferase (rxn01646_c), EC 2.4.2.1
   Phosphate + N-Ribosylnicotinamide ⇌ Nicotinamide + H+ + Ribose 1-phosphate  (cytosol)
   Genes: spy:SPy_0894 or spy:SPy_0892

4. Nicotinamidase (rxn38280_c), EC 3.5.1.19, 3.5.1.4
   H2O + Nicotinamide ⇌ NH3 + Niacin  (cytosol)
   Genes: ast:Asulf_01056

5. Nicotinate Phosphoribosyltransferase (rxn31946_c), EC 2.4.2.11
   PPi + Nicotinate ribonucleotide ⇌ Niacin + PRPP  (cytosol)
   Genes: spy:SPy_1653 or aaxa:NCTC10138_01451

6. Nicotinate D-ribonucleoside:orthophosphate ribosyltransferase (rxn01647_c), EC 2.4.2.1
   Nicotinate D-ribonucleoside + Phosphate ⇌ H+ + Niacin + Ribose 1-phosphate  (cytosol)
   Genes: spy:SPy_0894 or spy:SPy_0892

7. Nicotinamide ribonucleotide phosphohydrolase (rxn30860_c), EC 3.1.3.5
   Nicotinamide ribonucleotide + H2O ⇌ N-Ribosylnicotinamide + Phosphate  (cytosol)
   Genes: spy:SPy_0872 or bih:BIP78_1623 or paee:R70331_06225

8. ATP:N-ribosylnicotinamide 5'-phosphotransferase (rxn01671_c), EC 2.7.1.22
   ATP + N-Ribosylnicotinamide ⇌ ADP + H+ + Nicotinamide ribonucleotide  (cytosol)
   Genes: smf:Smon_0517

9. Atp:Nicotinamide-Nucleotide Adenylyltransferase, Nucleus (rxn35311_c), EC 2.7.7.1, 2.7.7.18
   ATP + Nicotinamide ribonucleotide ⇌ NAD + PPi  (cytosol)
   Genes: lbw:C3V36_10360 or smf:Smon_0517 or mul:MUL_3692 or spy:SPy_0308

10. Nicotinamide-D-ribonucleotide amidohydrolase (rxn01669_c), EC 3.5.1.42
   H2O + Nicotinamide ribonucleotide ⇌ NH3 + Nicotinate ribonucleotide  (cytosol)
   Genes: spy:SPy_2117

11. Nicotinate D-ribonucleotide phosphohydrolase (rxn02400_c), EC 3.1.3.5
   Nicotinate ribonucleotide + H2O → Nicotinate D-ribonucleoside + Phosphate  (cytosol)
   Genes: spy:SPy_0872 or bih:BIP78_1623 or paee:R70331_06225

12. Atp:Nicotinamide-Nucleotide Adenylyltransferase, Nucleus (rxn35310_c), EC 2.7.7.1, 2.7.7.18
   ATP + Nicotinate ribonucleotide → Deamido-NAD + PPi  (cytosol)
   Genes: lbw:C3V36_10360 or smf:Smon_0517 or mul:MUL_3692 or spy:SPy_0308

13. Nad(+) Synthetase (rxn32216_c), EC 6.3.1.5, 6.3.5.1
   ATP + NH3 + Deamido-NAD → NAD + PPi + AMP + 2 H+  (cytosol)
   Genes: spy:SPy_1652